Cardiolipin Biosynthesis CL(16:1(9Z)/16:0/18:1(9Z)/14:0) (SMP0283907)

Organism: Mus musculus
Category: Metabolite Pathway / Metabolic

Reactions among these elements:
1. Cytidine triphosphate + PA(16:1(9Z)/16:0) => Pyrophosphate + CDP-DG(16:1(9Z)/16:0); catalyst: Phosphatidate cytidylyltransferase 2 (Cds2)
2. Dihydroxyacetone phosphate + NADH => Glycerol 3-phosphate + NAD; catalyst: Glycerol-3-phosphate dehydrogenase [NAD(+)], cytoplasmic (Gpd1)
3. CDP-DG(16:1(9Z)/16:0) + Glycerol 3-phosphate => PGP(16:1(9Z)/16:0) + Cytidine monophosphate; catalyst: CDP-diacylglycerol--glycerol-3-phosphate 3-phosphatidyltransferase, mitochondrial (Pgs1)

Proteins:
Glycerol-3-phosphate dehydrogenase [NAD(+)], cytoplasmic (Gpd1, P13707); Glycerol-3-phosphate dehydrogenase [NAD(+)], cytoplasmic (Gpd1, Q5DTS5); 1-Acyl-sn-glycerol-3-phosphate acyltransferase epsilon (Agpat5, Q9D1E8); 1-acyl-sn-glycerol-3-phosphate acyltransferase epsilon (Agpat5, Q8CGN6); Phosphatidate cytidylyltransferase 2 (Cds2, Q99L43); Phosphatidate cytidylyltransferase 2 (Cds2, Q6NSU1); CDP-diacylglycerol--glycerol-3-phosphate 3-phosphatidyltransferase, mitochondrial (Pgs1, Q8BHF7); CDP-diacylglycerol--glycerol-3-phosphate 3-phosphatidyltransferase, mitochondrial (Pgs1, Q8R4R7); Phosphatidylglycerophosphatase and protein-tyrosine phosphatase 1 (Ptpmt1, Q66GT5); Phosphatidylglycerophosphatase and protein-tyrosine phosphatase 1 (Ptpmt1, Q9D622); Glycerol-3-phosphate acyltransferase; Cardiolipin synthase

Genes in the diagram:
Gpam, Crls1

Metabolites:
CDP-DG(16:1(9Z)/16:0); CDP-DG(18:1(9Z)/14:0); CL(16:1(9Z)/16:0/18:1(9Z)/14:0); Coenzyme A; Cytidine monophosphate; Cytidine triphosphate; Dihydroxyacetone phosphate; Glycerol 3-phosphate; Hydrogen Ion; LysoPA(16:1(9Z)/0:0); NAD; NADH; PA(16:1(9Z)/16:0); PG(16:0/16:0); PGP(16:1(9Z)/16:0); Phosphate; Pyrophosphate; Water

Summary:
Cardiolipin (CL) is an important component of the inner mitochondrial membrane where it constitutes about 20% of the total lipid composition. It is essential for the optimal function of numerous enzymes that are involved in mitochondrial energy metabolism (Wikipedia). Cardiolipin biosynthesis occurs mainly in the mitochondria, but there also exists an alternative synthesis route for CDP-diacylglycerol that takes place in the endoplasmic reticulum. This second route may supplement this pathway. All membrane-localized enzymes are coloured dark green in the image. First, dihydroxyacetone phosphate (or glycerone phosphate) from glycolysis is used by the cytosolic enzyme glycerol-3-phosphate dehydrogenase [NAD(+)] to synthesize sn-glycerol 3-phosphate. Second, the mitochondrial outer membrane enzyme glycerol-3-phosphate acyltransferase esterifies an acyl-group to the sn-1 position of sn-glycerol 3-phosphate to form 1-acyl-sn-glycerol 3-phosphate (lysophosphatidic acid or LPA). Third, the enzyme 1-acyl-sn-glycerol-3-phosphate acyltransferase converts LPA into phosphatidic acid (PA or 1,2-diacyl-sn-glycerol 3-phosphate) by esterifying an acyl-group to the sn-2 position of the glycerol backbone. PA is then transferred to the inner mitochondrial membrane to continue cardiolipin synthesis. Fourth, magnesium-dependent phosphatidate cytidylyltransferase catalyzes the conversion of PA into CDP-diacylglycerol. Fifth, CDP-diacylglycerol--glycerol-3-phosphate 3-phosphatidyltransferase synthesizes phosphatidylglycerophosphate (PGP). Sixth, phosphatidylglycerophosphatase and protein-tyrosine phosphatase dephosphorylates PGP to form phosphatidylglycerol (PG). Last, cardiolipin synthase catalyzes the synthesis of cardiolipin by transferring a phosphatidyl group from a second CDP-diacylglycerol to PG. It requires a divalent metal cation cofactor.

References:
PMID 3027100, PMID 3755721, PMID 3015943, PMID 1721057, PMID 16682971, PMID 16141072